KBase model GCF_001548075.1: Purine metabolism
Organism: Rhodovulum sulfidophilum
68 reactions and 52 genes.
The model file names no subsystems; reactions are grouped by the subsystem or pathway that their identifiers have in BiGG, VMH, KEGG or MetaCyc, so a group may be only a fragment of its pathway.

1. guanosine-3',5'-bis(diphosphate) 3'-diphosphohydrolase, EC 3.1.7.2
   H2O + Guanosine 3',5'-bis(diphosphate) → PPi + GDP  (cytosol)
   Genes: NHU_RS18180

2. (S)-ureidoglycolate amidohydrolase (decarboxylating), EC 3.5.1.116, 3.5.3.19
   H2O + 2 H+ + Ureidoglycolate → CO2 + 2 NH3 + Glyoxalate  (cytosol)
   Genes: NHU_RS07985

3. ATP:AMP phosphotransferase, EC 2.7.4.3
   ATP + AMP + H+ ⇌ 2 ADP  (cytosol)
   Genes: NHU_RS16500

4. (S)(+)-Allantoin racemase, EC 5.1.99.3
   Allantoin ⇌ (R)-Allantoin  (cytosol)
   Genes: NHU_RS02335

5. AMP phosphoribohydrolase, EC 3.2.2.4
   H2O + AMP ⇌ ribose-5-phosphate + Adenine  (cytosol)
   Genes: NHU_RS18730

6. Adenine aminohydrolase, EC 3.5.4.2
   H2O + H+ + Adenine → NH3 + HYXN  (cytosol)
   Genes: NHU_RS08115

7. IMP:diphosphate phospho-D-ribosyltransferase, EC 2.4.2.8
   PRPP + HYXN → PPi + H+ + IMP  (cytosol)
   Genes: NHU_RS10020

8. IMP:L-aspartate ligase (GDP-forming), EC 6.3.4.4
   GTP + L-Aspartate + IMP → Phosphate + GDP + 2 H+ + Adenylosuccinate  (cytosol)
   Genes: NHU_RS01725

9. N6-(1,2-dicarboxyethyl)AMP AMP-lyase (fumarate-forming), EC 4.3.2.2
   Adenylosuccinate ⇌ AMP + Fumarate  (cytosol)
   Genes: NHU_RS13840

10. 1-(5'-Phosphoribosyl)-5-amino-4-(N-succinocarboxamide)-imidazole AMP-lyase, EC 4.3.2.2
   SAICAR ⇌ H+ + Fumarate + AICAR  (cytosol)
   Genes: NHU_RS13840

11. 10-Formyltetrahydrofolate:5'-phosphoribosyl-5-amino-4-imidazolecarboxamide formyltransferase, EC 2.1.2.3
   10-Formyltetrahydrofolate + AICAR ⇌ Tetrahydrofolate + FAICAR  (cytosol)
   Genes: NHU_RS18000

12. 10-Formyltetrahydrofolate:5'-phosphoribosylglycinamide formyltransferase, EC 2.1.2.2
   10-Formyltetrahydrofolate + GAR ⇌ H+ + Tetrahydrofolate + N-Formyl-GAR  (cytosol)
   Genes: NHU_RS10045

13. 5'-Phosphoribosylformylglycinamide:L-glutamine amido-ligase (ADP-forming), EC 6.3.5.3
   H2O + ATP + L-Glutamine + N-Formyl-GAR → ADP + Phosphate + L-Glutamate + H+ + 5'-Phosphoribosylformylglycinamidine  (cytosol)
   Genes: NHU_RS11780 and NHU_RS11445 and NHU_RS11790

14. 2-(Formamido)-N1-(5-phosphoribosyl)acetamidine cyclo-ligase (ADP-forming), EC 6.3.3.1
   ATP + 5'-Phosphoribosylformylglycinamidine ⇌ ADP + Phosphate + H+ + AIR  (cytosol)
   Genes: NHU_RS10050

15. IMP 1,2-hydrolase (decyclizing), EC 2.1.2.3, 3.5.4.10
   H2O + IMP ⇌ FAICAR  (cytosol)
   Genes: NHU_RS18000

16. Inosine 5'-monophosphate phosphohydrolase, EC 3.1.3.5, 3.1.3.99
   H2O + IMP → Phosphate + Inosine  (cytosol)
   Genes: NHU_RS12075

17. inosine:phosphate alpha-D-ribosyltransferase, EC 2.4.2.1, 2.4.2.15
   Phosphate + Inosine ⇌ HYXN + Ribose 1-phosphate  (cytosol)
   Genes: NHU_RS03430

18. hypoxanthine:NAD+ oxidoreductase, EC 1.17.1.4
   H2O + NAD + HYXN ⇌ NADH + H+ + XAN  (cytosol)
   Genes: NHU_RS03690 or NHU_RS03695 or NHU_RS03695

19. xanthine:NAD+ oxidoreductase, EC 1.1.1.204, 1.17.1.4
   H2O + NAD + XAN → NADH + H+ + Urate  (cytosol)
   Genes: NHU_RS03695 and NHU_RS03690

20. Xanthosine ribohydrolase, EC 3.2.2.1, 3.2.2.8
   H2O + Xanthosine ⇌ D-Ribose + XAN  (cytosol)
   Genes: NHU_RS12815 and NHU_RS01595 and NHU_RS01600

21. Adenosine ribohydrolase, EC 3.2.2.1, 3.2.2.7, 3.2.2.8
   H2O + Adenosine ⇌ D-Ribose + Adenine  (cytosol)
   Genes: NHU_RS12815 and NHU_RS01595 and NHU_RS01600

22. Inosine ribohydrolase, EC 3.2.2.1, 3.2.2.2, 3.2.2.8
   H2O + Inosine ⇌ D-Ribose + HYXN  (cytosol)
   Genes: NHU_RS01595 and NHU_RS12815 and NHU_RS01600

23. Guanosine ribohydrolase, EC 3.2.2.1, 3.2.2.8
   H2O + Guanosine ⇌ D-Ribose + Guanine  (cytosol)
   Genes: NHU_RS01595 and NHU_RS12815 and NHU_RS01600

24. guanosine:phosphate alpha-D-ribosyltransferase, EC 2.4.2.1, 2.4.2.15
   Phosphate + Guanosine ⇌ Guanine + Ribose 1-phosphate  (cytosol)
   Genes: NHU_RS03430

25. GMP:diphosphate 5-phospho-alpha-D-ribosyltransferase, EC 2.4.2.22, 2.4.2.7, 2.4.2.8
   PRPP + Guanine → PPi + H+ + GMP  (cytosol)
   Genes: NHU_RS10020 or NHU_RS12655

26. Guanosine 5'-monophosphate phosphohydrolase, EC 3.1.3.5
   H2O + GMP → Phosphate + Guanosine  (cytosol)
   Genes: NHU_RS12075

27. ATP:GMP phosphotransferase, EC 2.7.4.8
   ATP + H+ + GMP ⇌ ADP + GDP  (cytosol)
   Genes: NHU_RS09275

28. Deoxyguanosine:orthophosphate ribosyltransferase, EC 2.4.2.1, 2.4.2.4
   Phosphate + Deoxyguanosine ⇌ Guanine + deoxyribose-1-phosphate  (cytosol)
   Genes: NHU_RS03430

29. Guanine aminohydrolase, EC 3.5.4.3
   H2O + H+ + Guanine → NH3 + XAN  (cytosol)
   Genes: NHU_RS14980

30. XMP:pyrophosphate phosphoribosyltransferase, EC 2.4.2.22, 2.4.2.8
   PRPP + XAN → PPi + H+ + XMP  (cytosol)
   Genes: NHU_RS10020 or NHU_RS12655

31. Xanthosine-5'-phosphate:L-glutamine amido-ligase (AMP-forming), EC 6.3.5.2
   H2O + ATP + L-Glutamine + XMP → PPi + AMP + L-Glutamate + 3 H+ + GMP  (cytosol)
   Genes: NHU_RS09885

32. Xanthosine 5'-phosphate phosphohydrolase, EC 3.1.3.5
   H2O + XMP → Phosphate + Xanthosine  (cytosol)
   Genes: NHU_RS12075

33. Xanthosine:orthophosphate ribosyltransferase, EC 2.4.2.-, 2.4.2.1
   Phosphate + Xanthosine ⇌ XAN + Ribose 1-phosphate  (cytosol)
   Genes: NHU_RS03430

34. Adenosine:phosphate alpha-D-ribosyltransferase, EC 2.4.2.1
   Phosphate + Adenosine ⇌ Adenine + Ribose 1-phosphate  (cytosol)
   Genes: NHU_RS03430

35. AMP:diphosphate phospho-D-ribosyltransferase, EC 2.4.2.7, 2.4.2.8
   PRPP + Adenine → PPi + AMP + H+  (cytosol)
   Genes: NHU_RS08475

36. Deoxyadenosine:orthophosphate ribosyltransferase, EC 2.4.2.1
   Phosphate + Deoxyadenosine ⇌ Adenine + deoxyribose-1-phosphate  (cytosol)
   Genes: NHU_RS03430

37. Deoxyinosine:orthophosphate ribosyltransferase, EC 2.4.2.1, 2.4.2.4
   Phosphate + Deoxyinosine ⇌ HYXN + deoxyribose-1-phosphate  (cytosol)
   Genes: NHU_RS03430

38. IMP:NAD+ oxidoreductase, EC 1.1.1.205
   H2O + NAD + IMP ⇌ NADH + H+ + XMP  (cytosol)
   Genes: NHU_RS11480 and NHU_RS08935

39. 1-(5-Phospho-D-ribosyl)-5-amino-4-imidazolecarboxylate carboxy-lyase, EC 4.1.1.21
   H+ + 5'-Phosphoribosyl-4-carboxy-5-aminoimidazole → CO2 + AIR  (cytosol)
   Genes: (NHU_RS02735 and NHU_RS02740) or NHU_RS02740 or NHU_RS02735

40. 2'-Deoxyguanosine 5'-monophosphate phosphohydrolase, EC 3.1.3.5
   H2O + dGMP → Phosphate + Deoxyguanosine  (cytosol)
   Genes: NHU_RS12075

41. dGTP triphosphohydrolase, EC 3.1.5.1
   H2O + dGTP ⇌ Deoxyguanosine + Triphosphate  (cytosol)
   Genes: NHU_RS07345

42. 2'-Deoxyguanosine 5'-triphosphate:oxydized-thioredoxin 2'-oxidoreductase, EC 1.17.4.2
   GTP + trdrd → H2O + dGTP + trdox  (cytosol)
   Genes: NHU_RS14410

43. ATP:dGDP phosphotransferase, EC 2.7.4.6
   ATP + dGDP ⇌ ADP + dGTP  (cytosol)
   Genes: NHU_RS12705

44. (S)-Ureidoglycolate:NADP+ oxidoreductase, EC 1.1.1.154
   NADP + Ureidoglycolate ⇌ NADPH + H+ + Oxalurate  (cytosol)
   Genes: NHU_RS20035

45. (S)-Ureidoglycolate:NAD+ oxidoreductase, EC 1.1.1.154, 1.1.1.350
   NAD + Ureidoglycolate ⇌ NADH + H+ + Oxalurate  (cytosol)
   Genes: NHU_RS20035

46. rxn04457
   5-Hydroxy-2-oxo-4-ureido-2,5-dihydro-1H-imidazole-5-carboxylate → CO2 + (R)-Allantoin  (cytosol)

47. 5-phosphoribosylamine:diphosphate phospho-alpha-D-ribosyltransferase (glutamate-amidating), EC 2.4.2.14
   H2O + L-Glutamine + PRPP → PPi + L-Glutamate + H+ + 5-Phosphoribosylamine  (cytosol)
   Genes: NHU_RS06245

48. 5-Phospho-D-ribosylamine:glycine ligase (ADP-forming), EC 6.3.4.13
   ATP + Glycine + 5-Phosphoribosylamine → ADP + Phosphate + H+ + GAR  (cytosol)
   Genes: NHU_RS04460

49. ATP:GDP phosphotransferase, EC 2.7.4.6
   ATP + GDP ⇌ ADP + GTP  (cytosol)
   Genes: NHU_RS12705

50. Adenosine 5'-monophosphate phosphohydrolase, EC 3.1.3.5
   H2O + AMP → Phosphate + Adenosine  (cytosol)
   Genes: NHU_RS12075

51. Adenosine aminohydrolase, EC 3.5.4.4
   H2O + H+ + Adenosine → NH3 + Inosine  (cytosol)
   Genes: NHU_RS05720

52. ATP:(d)GMP phosphotransferase, EC 2.7.4.12, 2.7.4.8
   ATP + H+ + dGMP ⇌ ADP + dGDP  (cytosol)
   Genes: NHU_RS09275

53. 1-(5-Phosphoribosyl)-5-amino-4-carboxyimidazole:L-aspartate ligase (ADP-forming), EC 6.3.2.6
   ATP + L-Aspartate + 5'-Phosphoribosyl-4-carboxy-5-aminoimidazole → ADP + Phosphate + H+ + SAICAR  (cytosol)
   Genes: NHU_RS11795

54. ATP:IDP phosphotransferase, EC 2.7.4.6
   ATP + IDP ⇌ ADP + ITP  (cytosol)
   Genes: NHU_RS12705

55. ADPribose ribophosphohydrolase, EC 3.6.1.-, 3.6.1.13, 3.6.1.21
   H2O + ADPribose → AMP + 2 H+ + ribose-5-phosphate  (cytosol)
   Genes: NHU_RS07300 and NHU_RS11990

56. 2'-Deoxyadenosine 5'-diphosphate:oxidized-thioredoxin 2'-oxidoreductase, EC 1.17.4.1
   ADP + trdrd → H2O + dADP + trdox  (cytosol)
   Genes: NHU_RS17365 and NHU_RS17370 and NHU_RS17375

57. ATP:dAMP phosphotransferase, EC 2.7.4.11, 2.7.4.3
   ATP + H+ + dAMP ⇌ ADP + dADP  (cytosol)
   Genes: NHU_RS16500

58. ATP:dADP phosphotransferase, EC 2.7.4.6
   ATP + dADP ⇌ ADP + dATP  (cytosol)
   Genes: NHU_RS12705

59. ATP:GTP 3'-diphosphotransferase, EC 2.7.6.5
   ATP + GTP ⇌ AMP + 2 H+ + Guanosine 5'-triphosphate,3'-diphosphate  (cytosol)
   Genes: NHU_RS18180

60. Urea amidohydrolase, EC 3.5.1.5
   H2O + 2 H+ + Urea → CO2 + 2 NH3  (cytosol)
   Genes: (NHU_RS12315 and NHU_RS12300 and NHU_RS12320) or (NHU_RS12280 and NHU_RS12325 and NHU_RS12285)

61. 2',3'-Cyclic AMP 3'-nucleotidohydrolase, EC 3.1.4.16
   H2O + 2',3'-Cyclic AMP → H+ + 3'-AMP  (cytosol)
   Genes: NHU_RS01135

62. 2',3'-Cyclic GMP 3'-nucleotidohydrolase, EC 3.1.4.16
   H2O + 2',3'-Cyclic GMP → H+ + Gp  (cytosol)
   Genes: NHU_RS01135

63. 2'-Deoxyadenosine 5'-monophosphate phosphohydrolase, EC 3.1.3.5
   H2O + dAMP → Phosphate + Deoxyadenosine  (cytosol)
   Genes: NHU_RS12075

64. Deoxyadenosine aminohydrolase, EC 3.5.4.4
   H2O + H+ + Deoxyadenosine → NH3 + Deoxyinosine  (cytosol)
   Genes: NHU_RS05720

65. 2'-Deoxyguanosine 5'-diphosphate:oxidized-thioredoxin 2'-oxidoreductase, EC 1.17.4.1
   GDP + trdrd → H2O + dGDP + trdox  (cytosol)
   Genes: NHU_RS17370 and NHU_RS17365 and NHU_RS17375

66. 2'-Deoxyadenosine 5'-triphosphate:oxydized-thioredoxin 2'-oxidoreductase, EC 1.17.4.2
   ATP + trdrd → H2O + dATP + trdox  (cytosol)
   Genes: NHU_RS14410

67. ATP:sulfate adenylyltransferase, EC 2.7.7.4
   ATP + Sulfate → PPi + APS  (cytosol)

68. ATP:adenylylsulfate 3'-phosphotransferase, EC 2.7.1.25
   ATP + APS ⇌ ADP + 3-phosphoadenylylsulfate + H+  (cytosol)
   Genes: NHU_RS01510

Genes: NHU_RS10020, NHU_RS03430, NHU_RS13840, NHU_RS03690, NHU_RS03695, NHU_RS01510, NHU_RS18180, NHU_RS07985, NHU_RS16500, NHU_RS02335, NHU_RS08115, NHU_RS12075, NHU_RS18730, NHU_RS02735, NHU_RS02740, NHU_RS09885, NHU_RS14410, NHU_RS20035, NHU_RS12815, NHU_RS01595, NHU_RS01600, NHU_RS08475, NHU_RS06245, NHU_RS12705, NHU_RS01725, NHU_RS07345, NHU_RS09275, NHU_RS12655, NHU_RS11795, NHU_RS18000, NHU_RS07300, NHU_RS11990, NHU_RS04460, NHU_RS17365, NHU_RS17370, NHU_RS17375, NHU_RS12315, NHU_RS12300, NHU_RS12320, NHU_RS12280, NHU_RS12325, NHU_RS12285, NHU_RS10050, NHU_RS01135, NHU_RS11480, NHU_RS08935, NHU_RS11780, NHU_RS11445, NHU_RS11790, NHU_RS14980, NHU_RS10045, NHU_RS05720